modelSCE_EST (edkerk/pcSecYeastSpecies): Reactions with no subsystem (part 39 of 132)
Organism: Saccharomyces cerevisiae S288C
21264 reactions and 874 genes.

7600. r_YJR152W_subunit_degradation
   705 H2O + 705 ATP + YJR152W_subunit -> 705 H+ + 705 phosphate + 27 L-glutamate + 19 L-methionine + 49 L-alanine + 13 L-glutamine + 705 ADP + 18 L-aspartate + 29 L-glycine + 18 L-arginine + 25 L-asparagine + 45 L-serine + 8 L-cysteine + 6 L-histidine + 47 L-isoleucine + 19 L-proline + 28 L-threonine + 12 L-tryptophan + 23 L-tyrosine + 54 L-leucine + 34 L-lysine + 31 L-phenylalanine + 39 L-valine  (cytoplasm)

7601. YJR152W_COPII_TransM_ERGL1B_sec_Sec12p_Sar1p_Sec23p_Sec24p_Bet1p_Bos1p_complex Pre budding complex forming for soluble proteins (YJR152W_COPII_TransM_ERGL1B_sec_Sec12p_Sar1p_Sec23p_Sec24p_Bet1p_Bos1p_complex)
   H2O + GTP + YJR152W -> H+ + phosphate + GDP + YJR152W_COP_coated  (endoplasmic reticulum)

7602. YJR152W Mature (YJR152W_Mature)
   YJR152W -> YJR152W_mature  (Golgi)

7603. YJR153W_degradation_misfolding_c
   YJR153W_misfolding -> YJR153W_subunit  (cytoplasm)

7604. r_YJR153W_subunit_degradation
   445 H2O + 445 ATP + YJR153W_subunit -> 445 H+ + 445 phosphate + 5 L-glutamate + 3 L-methionine + 13 L-alanine + 7 L-glutamine + 445 ADP + 19 L-aspartate + 46 L-glycine + 5 L-arginine + 24 L-asparagine + 48 L-serine + 8 L-cysteine + 5 L-histidine + 28 L-isoleucine + 7 L-proline + 35 L-threonine + 6 L-tryptophan + 7 L-tyrosine + 19 L-leucine + 23 L-lysine + 8 L-phenylalanine + 28 L-valine  (cytoplasm)

7605. YJR153W M8 GLNG Golgi N linked glycosylation I sec Och1p complex (YJR153W_GLNG_Golgi_N_linked_glycosylation_I_sec_Och1p_complex)
   2 GDP-alpha-D-mannose + YJR153W_M8 -> 2 GDP + YJR153W_M8_GNG_G1  (Golgi)

7606. YJR153W M8 GLNG Golgi N linked glycosylation II sec MPOLI complex (YJR153W_GLNG_Golgi_N_linked_glycosylation_II_sec_MPOLI_complex)
   18 GDP-alpha-D-mannose + YJR153W_M8_GNG_G1 -> 18 GDP + YJR153W_M8_GNG_G2  (Golgi)

7607. YJR153W M8 GLNG Golgi N linked glycosylation III sec MPoLII complex (YJR153W_GLNG_Golgi_N_linked_glycosylation_III_sec_MPoLII_complex)
   60 GDP-alpha-D-mannose + YJR153W_M8_GNG_G2 -> 60 GDP + YJR153W_M8_GNG_G3  (Golgi)

7608. YJR153W M8 GLNG Golgi N linked glycosylation II sec Mnn1p Mnn2p Mnn5p complex (YJR153W_GLNG_Golgi_N_linked_glycosylation_II_sec_Mnn1p_Mnn2p_Mnn5p_complex)
   2 GDP-alpha-D-mannose + YJR153W_M8_GNG_G3 -> 2 GDP + YJR153W_M8_GNG_G4  (Golgi)

7609. YJR153W_M8_GNG_G4 Mature (YJR153W_Mature)
   YJR153W_M8_GNG_G4 -> YJR153W_M8_GNG_G4_mature  (Golgi)

7610. YJR158W ERAD misfold sec Kar2p complex (YJR158W_misfold_ERAD_sec_Kar2p_complex)
   14 H2O + 14 ATP + YJR158W -> 14 H+ + 14 phosphate + 14 ADP + YJR158W_misf  (endoplasmic reticulum)

7611. YJR158W_ERAD2B
   YJR158W_misf -> YJR158W_misf_G1  (endoplasmic reticulum)

7612. YJR158W_ER no real function3 (YJR158W_ERAD3B)
   YJR158W_misf_G1 -> YJR158W_misf_G2  (endoplasmic reticulum)

7613. YJR158W_ER no real function4 (YJR158W_ERAD4B)
   YJR158W_misf_G2 -> YJR158W_misf_G3  (endoplasmic reticulum)

7614. YJR158W_GPImisfoldII (YJR158W_ERAD5B)
   YJR158W_misf_G3 -> YJR158W_misf_G4  (endoplasmic reticulum)

7615. YJR158W_Survaliancecplx formation of misfoled protein_Yos9p_Hrd3p_Hrd1p_Usa1p_Der1p (YJR158W_ERADL_sec_Cue1p_Ubc6p_Ubc7p_Yos9p_Hrd1p_Hrd3p_Der1p_Usa1p_complex)
   YJR158W_misf_G4 -> YJR158W_misf_G5  (endoplasmic reticulum)

7616. YJR158W_cycle_accumulation
   YJR158W_misf -> YJR158W_misf2  (endoplasmic reticulum)

7617. YJR158W cycle accumulation sec acc kar2p complex (YJR158W_cycle_accumulation_sec_acc_Kar2p_complex)
   140 H2O + 140 ATP + YJR158W_misf2 -> 140 H+ + 140 phosphate + 140 ADP + YJR158W_misfolding_acc  (endoplasmic reticulum)

7618. YJR158W ERAD sec Dsk2p Rad23p Uba1p complex (YJR158W_ERAD7C_sec_Dsk2p_Rad23p_Uba1p_complex)
   YJR158W_misf_G6 -> YJR158W_misfolding  (cytoplasm)

7619. YJR158W_degradation_misfolding_c
   YJR158W_misfolding -> YJR158W_subunit  (cytoplasm)

7620. r_YJR158W_subunit_degradation
   737 H2O + 737 ATP + YJR158W_subunit -> 737 H+ + 737 phosphate + 28 L-glutamate + 17 L-methionine + 39 L-alanine + 14 L-glutamine + 737 ADP + 15 L-aspartate + 52 L-glycine + 17 L-arginine + 18 L-asparagine + 46 L-serine + 14 L-cysteine + 6 L-histidine + 42 L-isoleucine + 24 L-proline + 27 L-threonine + 13 L-tryptophan + 26 L-tyrosine + 52 L-leucine + 30 L-lysine + 42 L-phenylalanine + 46 L-valine  (cytoplasm)

7621. YJR158W_COPII_TransM_ERGL1B_sec_Sec12p_Sar1p_Sec23p_Sec24p_Bet1p_Bos1p_complex Pre budding complex forming for soluble proteins (YJR158W_COPII_TransM_ERGL1B_sec_Sec12p_Sar1p_Sec23p_Sec24p_Bet1p_Bos1p_complex)
   H2O + GTP + YJR158W -> H+ + phosphate + GDP + YJR158W_COP_coated  (endoplasmic reticulum)

7622. YJR158W Mature (YJR158W_Mature)
   YJR158W -> YJR158W_mature  (Golgi)

7623. YJR160C ERAD misfold sec Kar2p complex (YJR160C_misfold_ERAD_sec_Kar2p_complex)
   15 H2O + 15 ATP + YJR160C -> 15 H+ + 15 phosphate + 15 ADP + YJR160C_misf  (endoplasmic reticulum)

7624. YJR160C_ERAD2B
   YJR160C_misf -> YJR160C_misf_G1  (endoplasmic reticulum)

7625. YJR160C_ER no real function3 (YJR160C_ERAD3B)
   YJR160C_misf_G1 -> YJR160C_misf_G2  (endoplasmic reticulum)

7626. YJR160C_ER no real function4 (YJR160C_ERAD4B)
   YJR160C_misf_G2 -> YJR160C_misf_G3  (endoplasmic reticulum)

7627. YJR160C_GPImisfoldII (YJR160C_ERAD5B)
   YJR160C_misf_G3 -> YJR160C_misf_G4  (endoplasmic reticulum)

7628. YJR160C_Survaliancecplx formation of misfoled protein_Yos9p_Hrd3p_Hrd1p_Usa1p_Der1p (YJR160C_ERADL_sec_Cue1p_Ubc6p_Ubc7p_Yos9p_Hrd1p_Hrd3p_Der1p_Usa1p_complex)
   YJR160C_misf_G4 -> YJR160C_misf_G5  (endoplasmic reticulum)

7629. YJR160C_cycle_accumulation
   YJR160C_misf -> YJR160C_misf2  (endoplasmic reticulum)

7630. YJR160C cycle accumulation sec acc kar2p complex (YJR160C_cycle_accumulation_sec_acc_Kar2p_complex)
   150 H2O + 150 ATP + YJR160C_misf2 -> 150 H+ + 150 phosphate + 150 ADP + YJR160C_misfolding_acc  (endoplasmic reticulum)

7631. YJR160C ERAD sec Dsk2p Rad23p Uba1p complex (YJR160C_ERAD7C_sec_Dsk2p_Rad23p_Uba1p_complex)
   YJR160C_misf_G6 -> YJR160C_misfolding  (cytoplasm)

7632. YJR160C_degradation_misfolding_c
   YJR160C_misfolding -> YJR160C_subunit  (cytoplasm)

7633. r_YJR160C_subunit_degradation
   782 H2O + 782 ATP + YJR160C_subunit -> 782 H+ + 782 phosphate + 32 L-glutamate + 13 L-methionine + 46 L-alanine + 14 L-glutamine + 782 ADP + 25 L-aspartate + 44 L-glycine + 22 L-arginine + 19 L-asparagine + 50 L-serine + 18 L-cysteine + 4 L-histidine + 42 L-isoleucine + 23 L-proline + 39 L-threonine + 16 L-tryptophan + 24 L-tyrosine + 61 L-leucine + 40 L-lysine + 38 L-phenylalanine + 33 L-valine  (cytoplasm)

7634. YJR160C_COPII_TransM_ERGL1B_sec_Sec12p_Sar1p_Sec23p_Sec24p_Bet1p_Bos1p_complex Pre budding complex forming for soluble proteins (YJR160C_COPII_TransM_ERGL1B_sec_Sec12p_Sar1p_Sec23p_Sec24p_Bet1p_Bos1p_complex)
   H2O + GTP + YJR160C -> H+ + phosphate + GDP + YJR160C_COP_coated  (endoplasmic reticulum)

7635. YJR160C Mature (YJR160C_Mature)
   YJR160C -> YJR160C_mature  (Golgi)

7636. YKL004W_degradation_misfolding_c
   YKL004W_misfolding -> YKL004W_subunit  (cytoplasm)

7637. r_YKL004W_subunit_degradation
   521 H2O + 521 ATP + YKL004W_subunit -> 521 H+ + 521 phosphate + 8 L-glutamate + 11 L-methionine + 29 L-alanine + 7 L-glutamine + 521 ADP + 20 L-aspartate + 19 L-glycine + 8 L-arginine + 14 L-asparagine + 39 L-serine + 7 L-cysteine + 9 L-histidine + 25 L-isoleucine + 29 L-proline + 25 L-threonine + 10 L-tryptophan + 22 L-tyrosine + 47 L-leucine + 13 L-lysine + 36 L-phenylalanine + 24 L-valine  (cytoplasm)

7638. YKL004W M8 GLNG Golgi N linked glycosylation I sec Och1p complex (YKL004W_GLNG_Golgi_N_linked_glycosylation_I_sec_Och1p_complex)
   GDP-alpha-D-mannose + YKL004W_M8 -> GDP + YKL004W_M8_GNG_G1  (Golgi)

7639. YKL004W M8 GLNG Golgi N linked glycosylation II sec MPOLI complex (YKL004W_GLNG_Golgi_N_linked_glycosylation_II_sec_MPOLI_complex)
   9 GDP-alpha-D-mannose + YKL004W_M8_GNG_G1 -> 9 GDP + YKL004W_M8_GNG_G2  (Golgi)

7640. YKL004W M8 GLNG Golgi N linked glycosylation III sec MPoLII complex (YKL004W_GLNG_Golgi_N_linked_glycosylation_III_sec_MPoLII_complex)
   30 GDP-alpha-D-mannose + YKL004W_M8_GNG_G2 -> 30 GDP + YKL004W_M8_GNG_G3  (Golgi)

7641. YKL004W M8 GLNG Golgi N linked glycosylation II sec Mnn1p Mnn2p Mnn5p complex (YKL004W_GLNG_Golgi_N_linked_glycosylation_II_sec_Mnn1p_Mnn2p_Mnn5p_complex)
   GDP-alpha-D-mannose + YKL004W_M8_GNG_G3 -> GDP + YKL004W_M8_GNG_G4  (Golgi)

7642. YKL004W_M8_GNG_G4 Mature (YKL004W_Mature)
   YKL004W_M8_GNG_G4 -> YKL004W_M8_GNG_G4_mature  (Golgi)

7643. YKL004W M8 GNG G4 mature transportFromGolgiToOthercompartment (YKL004W_transportFromGolgiToOthercompartment)
   YKL004W_M8_GNG_G4_mature -> YKL004W_folding  (Golgi)

7644. YKL008C_degradation_misfolding_c
   YKL008C_misfolding -> YKL008C_subunit  (cytoplasm)

7645. r_YKL008C_subunit_degradation
   543 H2O + 543 ATP + YKL008C_subunit -> 543 H+ + 543 phosphate + 13 L-glutamate + 13 L-methionine + 21 L-alanine + 11 L-glutamine + 543 ADP + 20 L-aspartate + 16 L-glycine + 23 L-arginine + 16 L-asparagine + 34 L-serine + 4 L-cysteine + 10 L-histidine + 33 L-isoleucine + 14 L-proline + 30 L-threonine + 10 L-tryptophan + 23 L-tyrosine + 43 L-leucine + 25 L-lysine + 35 L-phenylalanine + 25 L-valine  (cytoplasm)

7646. YKL008C M8 GLNG Golgi N linked glycosylation I sec Och1p complex (YKL008C_GLNG_Golgi_N_linked_glycosylation_I_sec_Och1p_complex)
   GDP-alpha-D-mannose + YKL008C_M8 -> GDP + YKL008C_M8_GNG_G1  (Golgi)

7647. YKL008C M8 GLNG Golgi N linked glycosylation II sec MPOLI complex (YKL008C_GLNG_Golgi_N_linked_glycosylation_II_sec_MPOLI_complex)
   9 GDP-alpha-D-mannose + YKL008C_M8_GNG_G1 -> 9 GDP + YKL008C_M8_GNG_G2  (Golgi)

7648. YKL008C M8 GLNG Golgi N linked glycosylation III sec MPoLII complex (YKL008C_GLNG_Golgi_N_linked_glycosylation_III_sec_MPoLII_complex)
   30 GDP-alpha-D-mannose + YKL008C_M8_GNG_G2 -> 30 GDP + YKL008C_M8_GNG_G3  (Golgi)

7649. YKL008C M8 GLNG Golgi N linked glycosylation II sec Mnn1p Mnn2p Mnn5p complex (YKL008C_GLNG_Golgi_N_linked_glycosylation_II_sec_Mnn1p_Mnn2p_Mnn5p_complex)
   GDP-alpha-D-mannose + YKL008C_M8_GNG_G3 -> GDP + YKL008C_M8_GNG_G4  (Golgi)

7650. YKL008C_M8_GNG_G4 Mature (YKL008C_Mature)
   YKL008C_M8_GNG_G4 -> YKL008C_M8_GNG_G4_mature  (Golgi)

7651. YKL016C folding into m (YKL016C_folding_m)
   YKL016C_peptide -> YKL016C_folding  (mitochondrion)

7652. YKL016C Misfolding (YKL016C_misfold_m)
   YKL016C_folding -> YKL016C_misfolding  (mitochondrion)

7653. YKL016C Misfolding (YKL016C_degradation_misfolding_m)
   YKL016C_misfolding -> YKL016C_subunit  (mitochondrion)

7654. YKL026C folding into m (YKL026C_folding_m)
   YKL026C_peptide -> YKL026C_folding  (mitochondrion)

7655. YKL026C Misfolding (YKL026C_misfold_m)
   YKL026C_folding -> YKL026C_misfolding  (mitochondrion)

7656. YKL026C Misfolding (YKL026C_degradation_misfolding_m)
   YKL026C_misfolding -> YKL026C_subunit  (mitochondrion)

7657. YKL029C folding into m (YKL029C_folding_m)
   YKL029C_peptide -> YKL029C_folding  (mitochondrion)

7658. YKL029C Misfolding (YKL029C_misfold_m)
   YKL029C_folding -> YKL029C_misfolding  (mitochondrion)

7659. YKL029C Misfolding (YKL029C_degradation_misfolding_m)
   YKL029C_misfolding -> YKL029C_subunit  (mitochondrion)

7660. YKL055C folding into m (YKL055C_folding_m)
   YKL055C_peptide -> YKL055C_folding  (mitochondrion)

7661. YKL055C Misfolding (YKL055C_misfold_m)
   YKL055C_folding -> YKL055C_misfolding  (mitochondrion)

7662. YKL055C Misfolding (YKL055C_degradation_misfolding_m)
   YKL055C_misfolding -> YKL055C_subunit  (mitochondrion)

7663. YKL080W ERAD misfold sec Kar2p complex (YKL080W_misfold_ERAD_sec_Kar2p_complex)
   10 H2O + 10 ATP + YKL080W -> 10 H+ + 10 phosphate + 10 ADP + YKL080W_misf  (endoplasmic reticulum)

7664. YKL080W_ERAD2B
   YKL080W_misf -> YKL080W_misf_G1  (endoplasmic reticulum)

7665. YKL080W_ER no real function3 (YKL080W_ERAD3B)
   YKL080W_misf_G1 -> YKL080W_misf_G2  (endoplasmic reticulum)

7666. YKL080W_ER no real function4 (YKL080W_ERAD4B)
   YKL080W_misf_G2 -> YKL080W_misf_G3  (endoplasmic reticulum)

7667. YKL080W_GPImisfoldII (YKL080W_ERAD5B)
   YKL080W_misf_G3 -> YKL080W_misf_G4  (endoplasmic reticulum)

7668. YKL080W_Survaliancecplx formation of misfoled protein_Yos9p_Hrd3p_Hrd1p_Usa1p_Der1p (YKL080W_ERADL_sec_Cue1p_Ubc6p_Ubc7p_Yos9p_Hrd1p_Hrd3p_Der1p_Usa1p_complex)
   YKL080W_misf_G4 -> YKL080W_misf_G5  (endoplasmic reticulum)

7669. YKL080W_cycle_accumulation
   YKL080W_misf -> YKL080W_misf2  (endoplasmic reticulum)

7670. YKL080W cycle accumulation sec acc kar2p complex (YKL080W_cycle_accumulation_sec_acc_Kar2p_complex)
   100 H2O + 100 ATP + YKL080W_misf2 -> 100 H+ + 100 phosphate + 100 ADP + YKL080W_misfolding_acc  (endoplasmic reticulum)

7671. YKL080W ERAD sec Dsk2p Rad23p Uba1p complex (YKL080W_ERAD7C_sec_Dsk2p_Rad23p_Uba1p_complex)
   YKL080W_misf_G6 -> YKL080W_misfolding  (cytoplasm)

7672. YKL080W_degradation_misfolding_c
   YKL080W_misfolding -> YKL080W_subunit  (cytoplasm)

7673. r_YKL080W_subunit_degradation
   509 H2O + 509 ATP + YKL080W_subunit -> 509 H+ + 509 phosphate + 28 L-glutamate + 5 L-methionine + 31 L-alanine + 13 L-glutamine + 509 ADP + 21 L-aspartate + 13 L-glycine + 12 L-arginine + 24 L-asparagine + 32 L-serine + L-cysteine + 7 L-histidine + 28 L-isoleucine + 16 L-proline + 22 L-threonine + 3 L-tryptophan + 14 L-tyrosine + 40 L-leucine + 34 L-lysine + 21 L-phenylalanine + 28 L-valine  (cytoplasm)

7674. YKL080W_s_COPII_normal_ERGL1A_sec_Sec12p_Sar1p_Sec23p_Sec24p_Erv29p_Bet1p_Bos1p_complex Pre budding complex forming for soluble proteins (YKL080W_COPII_normal_ERGL1A_sec_Sec12p_Sar1p_Sec23p_Sec24p_Erv29p_Bet1p_Bos1p_complex)
   H2O + GTP + YKL080W -> H+ + phosphate + GDP + YKL080W_COP_coated  (endoplasmic reticulum)

7675. YKL080W Mature (YKL080W_Mature)
   YKL080W -> YKL080W_mature  (Golgi)

7676. YKL085W folding into m (YKL085W_folding_m)
   YKL085W_peptide -> YKL085W_folding  (mitochondrion)

7677. YKL085W Misfolding (YKL085W_misfold_m)
   YKL085W_folding -> YKL085W_misfolding  (mitochondrion)

7678. YKL085W Misfolding (YKL085W_degradation_misfolding_m)
   YKL085W_misfolding -> YKL085W_subunit  (mitochondrion)

7679. YKL087C folding into m (YKL087C_folding_m)
   YKL087C_peptide -> YKL087C_folding  (mitochondrion)

7680. YKL087C Misfolding (YKL087C_misfold_m)
   YKL087C_folding -> YKL087C_misfolding  (mitochondrion)

7681. YKL087C Misfolding (YKL087C_degradation_misfolding_m)
   YKL087C_misfolding -> YKL087C_subunit  (mitochondrion)

7682. YKL094W ERAD misfold sec Kar2p complex (YKL094W_misfold_ERAD_sec_Kar2p_complex)
   8 H2O + 8 ATP + YKL094W -> 8 H+ + 8 phosphate + 8 ADP + YKL094W_misf  (endoplasmic reticulum)

7683. YKL094W_ERAD2B
   YKL094W_misf -> YKL094W_misf_G1  (endoplasmic reticulum)

7684. YKL094W_ER no real function3 (YKL094W_ERAD3B)
   YKL094W_misf_G1 -> YKL094W_misf_G2  (endoplasmic reticulum)

7685. YKL094W_ER no real function4 (YKL094W_ERAD4B)
   YKL094W_misf_G2 -> YKL094W_misf_G3  (endoplasmic reticulum)

7686. YKL094W_GPImisfoldII (YKL094W_ERAD5B)
   YKL094W_misf_G3 -> YKL094W_misf_G4  (endoplasmic reticulum)

7687. YKL094W_Survaliancecplx formation of misfoled protein_Yos9p_Hrd3p_Hrd1p_Usa1p_Der1p (YKL094W_ERADL_sec_Cue1p_Ubc6p_Ubc7p_Yos9p_Hrd1p_Hrd3p_Der1p_Usa1p_complex)
   YKL094W_misf_G4 -> YKL094W_misf_G5  (endoplasmic reticulum)

7688. YKL094W_cycle_accumulation
   YKL094W_misf -> YKL094W_misf2  (endoplasmic reticulum)

7689. YKL094W cycle accumulation sec acc kar2p complex (YKL094W_cycle_accumulation_sec_acc_Kar2p_complex)
   80 H2O + 80 ATP + YKL094W_misf2 -> 80 H+ + 80 phosphate + 80 ADP + YKL094W_misfolding_acc  (endoplasmic reticulum)

7690. YKL094W ERAD sec Dsk2p Rad23p Uba1p complex (YKL094W_ERAD7C_sec_Dsk2p_Rad23p_Uba1p_complex)
   YKL094W_misf_G6 -> YKL094W_misfolding  (cytoplasm)

7691. YKL094W_degradation_misfolding_c
   YKL094W_misfolding -> YKL094W_subunit  (cytoplasm)

7692. r_YKL094W_subunit_degradation
   406 H2O + 406 ATP + YKL094W_subunit -> 406 H+ + 406 phosphate + 15 L-glutamate + 11 L-methionine + 14 L-alanine + 13 L-glutamine + 406 ADP + 19 L-aspartate + 28 L-glycine + 11 L-arginine + 16 L-asparagine + 16 L-serine + 4 L-cysteine + 12 L-histidine + 19 L-isoleucine + 18 L-proline + 17 L-threonine + 3 L-tryptophan + 15 L-tyrosine + 24 L-leucine + 26 L-lysine + 19 L-phenylalanine + 14 L-valine  (cytoplasm)

7693. YKL094W_s_COPII_normal_ERGL1A_sec_Sec12p_Sar1p_Sec23p_Sec24p_Erv29p_Bet1p_Bos1p_complex Pre budding complex forming for soluble proteins (YKL094W_COPII_normal_ERGL1A_sec_Sec12p_Sar1p_Sec23p_Sec24p_Erv29p_Bet1p_Bos1p_complex)
   H2O + GTP + YKL094W -> H+ + phosphate + GDP + YKL094W_COP_coated  (endoplasmic reticulum)

7694. YKL094W Mature (YKL094W_Mature)
   YKL094W -> YKL094W_mature  (Golgi)

7695. YKL094W_mature_GLER3_final demand (YKL094W_GLER3_Final_demand)
   YKL094W_mature -> YKL094W_folding  (endoplasmic reticulum)

7696. YKL103C_degradation_misfolding_c
   YKL103C_misfolding -> YKL103C_subunit  (cytoplasm)

7697. r_YKL103C_subunit_degradation
   668 H2O + 668 ATP + YKL103C_subunit -> 668 H+ + 668 phosphate + 39 L-glutamate + 7 L-methionine + 31 L-alanine + 14 L-glutamine + 668 ADP + 31 L-aspartate + 44 L-glycine + 18 L-arginine + 28 L-asparagine + 33 L-serine + 5 L-cysteine + 14 L-histidine + 31 L-isoleucine + 24 L-proline + 28 L-threonine + 6 L-tryptophan + 15 L-tyrosine + 50 L-leucine + 38 L-lysine + 26 L-phenylalanine + 33 L-valine  (cytoplasm)

7698. YKL103C M8 GLNG Golgi N linked glycosylation I sec Och1p complex (YKL103C_GLNG_Golgi_N_linked_glycosylation_I_sec_Och1p_complex)
   3 GDP-alpha-D-mannose + YKL103C_M8 -> 3 GDP + YKL103C_M8_GNG_G1  (Golgi)

7699. YKL103C M8 GLNG Golgi N linked glycosylation II sec MPOLI complex (YKL103C_GLNG_Golgi_N_linked_glycosylation_II_sec_MPOLI_complex)
   27 GDP-alpha-D-mannose + YKL103C_M8_GNG_G1 -> 27 GDP + YKL103C_M8_GNG_G2  (Golgi)

7700. YKL103C M8 GLNG Golgi N linked glycosylation III sec MPoLII complex (YKL103C_GLNG_Golgi_N_linked_glycosylation_III_sec_MPoLII_complex)
   90 GDP-alpha-D-mannose + YKL103C_M8_GNG_G2 -> 90 GDP + YKL103C_M8_GNG_G3  (Golgi)

7701. YKL103C M8 GLNG Golgi N linked glycosylation II sec Mnn1p Mnn2p Mnn5p complex (YKL103C_GLNG_Golgi_N_linked_glycosylation_II_sec_Mnn1p_Mnn2p_Mnn5p_complex)
   3 GDP-alpha-D-mannose + YKL103C_M8_GNG_G3 -> 3 GDP + YKL103C_M8_GNG_G4  (Golgi)

7702. YKL103C_M8_GNG_G4 Mature (YKL103C_Mature)
   YKL103C_M8_GNG_G4 -> YKL103C_M8_GNG_G4_mature  (Golgi)

7703. YKL106W folding into m (YKL106W_folding_m)
   YKL106W_peptide -> YKL106W_folding  (mitochondrion)

7704. YKL106W Misfolding (YKL106W_misfold_m)
   YKL106W_folding -> YKL106W_misfolding  (mitochondrion)

7705. YKL106W Misfolding (YKL106W_degradation_misfolding_m)
   YKL106W_misfolding -> YKL106W_subunit  (mitochondrion)

7706. YKL120W folding into m (YKL120W_folding_m)
   YKL120W_peptide -> YKL120W_folding  (mitochondrion)

7707. YKL120W Misfolding (YKL120W_misfold_m)
   YKL120W_folding -> YKL120W_misfolding  (mitochondrion)

7708. YKL120W Misfolding (YKL120W_degradation_misfolding_m)
   YKL120W_misfolding -> YKL120W_subunit  (mitochondrion)

7709. YKL132C folding into m (YKL132C_folding_m)
   YKL132C_peptide -> YKL132C_folding  (mitochondrion)

7710. YKL132C Misfolding (YKL132C_misfold_m)
   YKL132C_folding -> YKL132C_misfolding  (mitochondrion)

7711. YKL132C Misfolding (YKL132C_degradation_misfolding_m)
   YKL132C_misfolding -> YKL132C_subunit  (mitochondrion)

7712. YKL141W folding into m (YKL141W_folding_m)
   YKL141W_peptide -> YKL141W_folding  (mitochondrion)

7713. YKL141W Misfolding (YKL141W_misfold_m)
   YKL141W_folding -> YKL141W_misfolding  (mitochondrion)

7714. YKL141W Misfolding (YKL141W_degradation_misfolding_m)
   YKL141W_misfolding -> YKL141W_subunit  (mitochondrion)

7715. YKL146W ERAD misfold sec Kar2p complex (YKL146W_misfold_ERAD_sec_Kar2p_complex)
   17 H2O + 17 ATP + YKL146W -> 17 H+ + 17 phosphate + 17 ADP + YKL146W_misf  (endoplasmic reticulum)

7716. YKL146W_ERAD2B
   YKL146W_misf -> YKL146W_misf_G1  (endoplasmic reticulum)

7717. YKL146W_ER no real function3 (YKL146W_ERAD3B)
   YKL146W_misf_G1 -> YKL146W_misf_G2  (endoplasmic reticulum)

7718. YKL146W_ER no real function4 (YKL146W_ERAD4B)
   YKL146W_misf_G2 -> YKL146W_misf_G3  (endoplasmic reticulum)

7719. YKL146W_GPImisfoldII (YKL146W_ERAD5B)
   YKL146W_misf_G3 -> YKL146W_misf_G4  (endoplasmic reticulum)

7720. YKL146W_Survaliancecplx formation of misfoled protein_Yos9p_Hrd3p_Hrd1p_Usa1p_Der1p (YKL146W_ERADL_sec_Cue1p_Ubc6p_Ubc7p_Yos9p_Hrd1p_Hrd3p_Der1p_Usa1p_complex)
   YKL146W_misf_G4 -> YKL146W_misf_G5  (endoplasmic reticulum)

7721. YKL146W_cycle_accumulation
   YKL146W_misf -> YKL146W_misf2  (endoplasmic reticulum)

7722. YKL146W cycle accumulation sec acc kar2p complex (YKL146W_cycle_accumulation_sec_acc_Kar2p_complex)
   170 H2O + 170 ATP + YKL146W_misf2 -> 170 H+ + 170 phosphate + 170 ADP + YKL146W_misfolding_acc  (endoplasmic reticulum)

7723. YKL146W ERAD sec Dsk2p Rad23p Uba1p complex (YKL146W_ERAD7C_sec_Dsk2p_Rad23p_Uba1p_complex)
   YKL146W_misf_G6 -> YKL146W_misfolding  (cytoplasm)

7724. YKL146W_degradation_misfolding_c
   YKL146W_misfolding -> YKL146W_subunit  (cytoplasm)

7725. r_YKL146W_subunit_degradation
   899 H2O + 899 ATP + YKL146W_subunit -> 899 H+ + 899 phosphate + 30 L-glutamate + 12 L-methionine + 54 L-alanine + 18 L-glutamine + 899 ADP + 19 L-aspartate + 50 L-glycine + 25 L-arginine + 41 L-asparagine + 78 L-serine + 9 L-cysteine + 18 L-histidine + 46 L-isoleucine + 36 L-proline + 39 L-threonine + 8 L-tryptophan + 23 L-tyrosine + 76 L-leucine + 31 L-lysine + 37 L-phenylalanine + 43 L-valine  (cytoplasm)

7726. YKL146W_COPII_TransM_ERGL1B_sec_Sec12p_Sar1p_Sec23p_Sec24p_Bet1p_Bos1p_complex Pre budding complex forming for soluble proteins (YKL146W_COPII_TransM_ERGL1B_sec_Sec12p_Sar1p_Sec23p_Sec24p_Bet1p_Bos1p_complex)
   H2O + GTP + YKL146W -> H+ + phosphate + GDP + YKL146W_COP_coated  (endoplasmic reticulum)

7727. YKL146W Mature (YKL146W_Mature)
   YKL146W -> YKL146W_mature  (Golgi)

7728. YKL148C folding into m (YKL148C_folding_m)
   YKL148C_peptide -> YKL148C_folding  (mitochondrion)

7729. YKL148C Misfolding (YKL148C_misfold_m)
   YKL148C_folding -> YKL148C_misfolding  (mitochondrion)

7730. YKL148C Misfolding (YKL148C_degradation_misfolding_m)
   YKL148C_misfolding -> YKL148C_subunit  (mitochondrion)

7731. YKL150W folding into m (YKL150W_folding_m)
   YKL150W_peptide -> YKL150W_folding  (mitochondrion)

7732. YKL150W Misfolding (YKL150W_misfold_m)
   YKL150W_folding -> YKL150W_misfolding  (mitochondrion)

7733. YKL150W Misfolding (YKL150W_degradation_misfolding_m)
   YKL150W_misfolding -> YKL150W_subunit  (mitochondrion)

7734. YKL165C_GPI_the luminal part of the protein is attached to a GPI anchor via a phosphoethanolaminethe luminal part of the protein is attached to a GPI anchor via a phosphoethanolamine_GPIR_complex (YKL165C_GPIRI_sec_GPIR_complex)
   6-O-2-O-((2-aminoethyl)phosphoryl)-alpha-D-mannosyl-(1-2)-{alpha-D-mannosyl-2-O-((2-aminoethyl)phosphoryl)-(1-2)-alpha-D-mannosyl-(1-6)-2-O-((2-aminoethyl)phosphoryl)-alpha-D-mannosyl-(1-4)-alpha-D-glucosaminyl}-O-acyl-1-phosphatidyl-1D-myo-inositol + YKL165C -> H2O + YKL165C_GPI_G1  (endoplasmic reticulum)

7735. YKL165C_GPI_removal of the unsaturated acyl chain at the sn-2 position of diacylglycerol to form lyso-GPI_Per1p (YKL165C_GPIRIII_sec_Per1p_complex)
   H2O + YKL165C_GPI_G2 -> oleate + YKL165C_GPI_G3  (endoplasmic reticulum)

7736. YKL165C_GPI_C26 saturated acyl chain is transferred to the sn-2 position_Gup1p (YKL165C_GPIRIV_sec_Gup1p_complex)
   hexacosanoyl-CoA + YKL165C_GPI_G3 -> H+ + CoA + YKL165C_GPI_G4  (endoplasmic reticulum)

7737. YKL165C_degradation_misfolding_c
   YKL165C_misfolding -> YKL165C_subunit  (cytoplasm)

7738. r_YKL165C_subunit_degradation
   1167 H2O + 1167 ATP + YKL165C_subunit -> 1167 H+ + 1167 phosphate + 39 L-glutamate + 19 L-methionine + 42 L-alanine + 26 L-glutamine + 1167 ADP + 43 L-aspartate + 45 L-glycine + 29 L-arginine + 42 L-asparagine + 78 L-serine + 5 L-cysteine + 25 L-histidine + 88 L-isoleucine + 34 L-proline + 53 L-threonine + 16 L-tryptophan + 44 L-tyrosine + 103 L-leucine + 41 L-lysine + 75 L-phenylalanine + 52 L-valine  (cytoplasm)

7739. YKL165C GPI G6 M8 GLNG Golgi N linked glycosylation I sec Och1p complex (YKL165C_GLNG_Golgi_N_linked_glycosylation_I_sec_Och1p_complex)
   6 GDP-alpha-D-mannose + YKL165C_GPI_G6_M8 -> 6 GDP + YKL165C_GPI_G6_M8_GNG_G1  (Golgi)

7740. YKL165C GPI G6 M8 GLNG Golgi N linked glycosylation II sec MPOLI complex (YKL165C_GLNG_Golgi_N_linked_glycosylation_II_sec_MPOLI_complex)
   54 GDP-alpha-D-mannose + YKL165C_GPI_G6_M8_GNG_G1 -> 54 GDP + YKL165C_GPI_G6_M8_GNG_G2  (Golgi)

7741. YKL165C GPI G6 M8 GLNG Golgi N linked glycosylation III sec MPoLII complex (YKL165C_GLNG_Golgi_N_linked_glycosylation_III_sec_MPoLII_complex)
   180 GDP-alpha-D-mannose + YKL165C_GPI_G6_M8_GNG_G2 -> 180 GDP + YKL165C_GPI_G6_M8_GNG_G3  (Golgi)

7742. YKL165C GPI G6 M8 GLNG Golgi N linked glycosylation II sec Mnn1p Mnn2p Mnn5p complex (YKL165C_GLNG_Golgi_N_linked_glycosylation_II_sec_Mnn1p_Mnn2p_Mnn5p_complex)
   6 GDP-alpha-D-mannose + YKL165C_GPI_G6_M8_GNG_G3 -> 6 GDP + YKL165C_GPI_G6_M8_GNG_G4  (Golgi)

7743. YKL165C_GPI_G6_M8_GNG_G4 Mature (YKL165C_Mature)
   YKL165C_GPI_G6_M8_GNG_G4 -> YKL165C_GPI_G6_M8_GNG_G4_mature  (Golgi)

7744. YKL174C ERAD misfold sec Kar2p complex (YKL174C_misfold_ERAD_sec_Kar2p_complex)
   15 H2O + 15 ATP + YKL174C -> 15 H+ + 15 phosphate + 15 ADP + YKL174C_misf  (endoplasmic reticulum)

7745. YKL174C_ERAD2B
   YKL174C_misf -> YKL174C_misf_G1  (endoplasmic reticulum)

7746. YKL174C_ER no real function3 (YKL174C_ERAD3B)
   YKL174C_misf_G1 -> YKL174C_misf_G2  (endoplasmic reticulum)

7747. YKL174C_ER no real function4 (YKL174C_ERAD4B)
   YKL174C_misf_G2 -> YKL174C_misf_G3  (endoplasmic reticulum)

7748. YKL174C_GPImisfoldII (YKL174C_ERAD5B)
   YKL174C_misf_G3 -> YKL174C_misf_G4  (endoplasmic reticulum)

7749. YKL174C_Survaliancecplx formation of misfoled protein_Yos9p_Hrd3p_Hrd1p_Usa1p_Der1p (YKL174C_ERADL_sec_Cue1p_Ubc6p_Ubc7p_Yos9p_Hrd1p_Hrd3p_Der1p_Usa1p_complex)
   YKL174C_misf_G4 -> YKL174C_misf_G5  (endoplasmic reticulum)

7750. YKL174C_cycle_accumulation
   YKL174C_misf -> YKL174C_misf2  (endoplasmic reticulum)

7751. YKL174C cycle accumulation sec acc kar2p complex (YKL174C_cycle_accumulation_sec_acc_Kar2p_complex)
   150 H2O + 150 ATP + YKL174C_misf2 -> 150 H+ + 150 phosphate + 150 ADP + YKL174C_misfolding_acc  (endoplasmic reticulum)

7752. YKL174C ERAD sec Dsk2p Rad23p Uba1p complex (YKL174C_ERAD7C_sec_Dsk2p_Rad23p_Uba1p_complex)
   YKL174C_misf_G6 -> YKL174C_misfolding  (cytoplasm)

7753. YKL174C_degradation_misfolding_c
   YKL174C_misfolding -> YKL174C_subunit  (cytoplasm)

7754. r_YKL174C_subunit_degradation
   803 H2O + 803 ATP + YKL174C_subunit -> 803 H+ + 803 phosphate + 32 L-glutamate + 18 L-methionine + 33 L-alanine + 10 L-glutamine + 803 ADP + 27 L-aspartate + 34 L-glycine + 15 L-arginine + 32 L-asparagine + 54 L-serine + 8 L-cysteine + 13 L-histidine + 55 L-isoleucine + 24 L-proline + 34 L-threonine + 9 L-tryptophan + 21 L-tyrosine + 78 L-leucine + 26 L-lysine + 44 L-phenylalanine + 52 L-valine  (cytoplasm)

7755. YKL174C_COPII_TransM_ERGL1B_sec_Sec12p_Sar1p_Sec23p_Sec24p_Bet1p_Bos1p_complex Pre budding complex forming for soluble proteins (YKL174C_COPII_TransM_ERGL1B_sec_Sec12p_Sar1p_Sec23p_Sec24p_Bet1p_Bos1p_complex)
   H2O + GTP + YKL174C -> H+ + phosphate + GDP + YKL174C_COP_coated  (endoplasmic reticulum)

7756. YKL174C Mature (YKL174C_Mature)
   YKL174C -> YKL174C_mature  (Golgi)

7757. YKL188C_degradation_misfolding_c
   YKL188C_misfolding -> YKL188C_subunit  (cytoplasm)

7758. r_YKL188C_subunit_degradation
   1081 H2O + 1081 ATP + YKL188C_subunit -> 1081 H+ + 1081 phosphate + 56 L-glutamate + 14 L-methionine + 43 L-alanine + 30 L-glutamine + 1081 ADP + 44 L-aspartate + 35 L-glycine + 46 L-arginine + 56 L-asparagine + 77 L-serine + 11 L-cysteine + 15 L-histidine + 58 L-isoleucine + 27 L-proline + 46 L-threonine + 7 L-tryptophan + 22 L-tyrosine + 112 L-leucine + 66 L-lysine + 35 L-phenylalanine + 33 L-valine  (cytoplasm)

7759. YKL188C M8 GLNG Golgi N linked glycosylation I sec Och1p complex (YKL188C_GLNG_Golgi_N_linked_glycosylation_I_sec_Och1p_complex)
   12 GDP-alpha-D-mannose + YKL188C_M8 -> 12 GDP + YKL188C_M8_GNG_G1  (Golgi)

7760. YKL188C M8 GLNG Golgi N linked glycosylation II sec MPOLI complex (YKL188C_GLNG_Golgi_N_linked_glycosylation_II_sec_MPOLI_complex)
   108 GDP-alpha-D-mannose + YKL188C_M8_GNG_G1 -> 108 GDP + YKL188C_M8_GNG_G2  (Golgi)

7761. YKL188C M8 GLNG Golgi N linked glycosylation III sec MPoLII complex (YKL188C_GLNG_Golgi_N_linked_glycosylation_III_sec_MPoLII_complex)
   360 GDP-alpha-D-mannose + YKL188C_M8_GNG_G2 -> 360 GDP + YKL188C_M8_GNG_G3  (Golgi)

7762. YKL188C M8 GLNG Golgi N linked glycosylation II sec Mnn1p Mnn2p Mnn5p complex (YKL188C_GLNG_Golgi_N_linked_glycosylation_II_sec_Mnn1p_Mnn2p_Mnn5p_complex)
   12 GDP-alpha-D-mannose + YKL188C_M8_GNG_G3 -> 12 GDP + YKL188C_M8_GNG_G4  (Golgi)

7763. YKL188C_M8_GNG_G4 Mature (YKL188C_Mature)
   YKL188C_M8_GNG_G4 -> YKL188C_M8_GNG_G4_mature  (Golgi)

7764. YKL192C folding into m (YKL192C_folding_m)
   YKL192C_peptide -> YKL192C_folding  (mitochondrion)

7765. YKL192C Misfolding (YKL192C_misfold_m)
   YKL192C_folding -> YKL192C_misfolding  (mitochondrion)

7766. YKL192C Misfolding (YKL192C_degradation_misfolding_m)
   YKL192C_misfolding -> YKL192C_subunit  (mitochondrion)

7767. YKL194C folding into m (YKL194C_folding_m)
   YKL194C_peptide -> YKL194C_folding  (mitochondrion)

7768. YKL194C Misfolding (YKL194C_misfold_m)
   YKL194C_folding -> YKL194C_misfolding  (mitochondrion)

7769. YKL194C Misfolding (YKL194C_degradation_misfolding_m)
   YKL194C_misfolding -> YKL194C_subunit  (mitochondrion)

7770. YKL212W ERAD misfold sec Kar2p complex (YKL212W_misfold_ERAD_sec_Kar2p_complex)
   16 H2O + 16 ATP + YKL212W -> 16 H+ + 16 phosphate + 16 ADP + YKL212W_misf  (endoplasmic reticulum)

7771. YKL212W_ERAD2B
   YKL212W_misf -> YKL212W_misf_G1  (endoplasmic reticulum)

7772. YKL212W_ER no real function3 (YKL212W_ERAD3B)
   YKL212W_misf_G1 -> YKL212W_misf_G2  (endoplasmic reticulum)

7773. YKL212W_ER no real function4 (YKL212W_ERAD4B)
   YKL212W_misf_G2 -> YKL212W_misf_G3  (endoplasmic reticulum)

7774. YKL212W_GPImisfoldII (YKL212W_ERAD5B)
   YKL212W_misf_G3 -> YKL212W_misf_G4  (endoplasmic reticulum)

7775. YKL212W sec Cue1p Ubc6p Ubc7p Hrd1p Hrd3p Der1p complex (YKL212W_ERADM_sec_Cue1p_Ubc6p_Ubc7p_Hrd1p_Hrd3p_Der1p_complex)
   YKL212W_misf_G4 -> YKL212W_misf_G5  (endoplasmic reticulum)

7776. YKL212W_ERADM2_sec_Cue1p_Ubc6p_Ubc7p_Doa10p_complex
   YKL212W_misf_G4 -> YKL212W_misf_G5  (endoplasmic reticulum)

7777. YKL212W_cycle_accumulation
   YKL212W_misf -> YKL212W_misf2  (endoplasmic reticulum)

7778. YKL212W cycle accumulation sec acc kar2p complex (YKL212W_cycle_accumulation_sec_acc_Kar2p_complex)
   160 H2O + 160 ATP + YKL212W_misf2 -> 160 H+ + 160 phosphate + 160 ADP + YKL212W_misfolding_acc  (endoplasmic reticulum)

7779. YKL212W ERAD sec Dsk2p Rad23p Uba1p complex (YKL212W_ERAD7C_sec_Dsk2p_Rad23p_Uba1p_complex)
   YKL212W_misf_G6 -> YKL212W_misfolding  (cytoplasm)

7780. YKL212W_degradation_misfolding_c
   YKL212W_misfolding -> YKL212W_subunit  (cytoplasm)

7781. r_YKL212W_subunit_degradation
   809 H2O + 809 ATP + YKL212W_subunit -> 809 H+ + 809 phosphate + 33 L-glutamate + 7 L-methionine + 40 L-alanine + 27 L-glutamine + 809 ADP + 37 L-aspartate + 37 L-glycine + 30 L-arginine + 41 L-asparagine + 36 L-serine + 4 L-cysteine + 20 L-histidine + 32 L-isoleucine + 23 L-proline + 35 L-threonine + 9 L-tryptophan + 26 L-tyrosine + 57 L-leucine + 40 L-lysine + 40 L-phenylalanine + 50 L-valine  (cytoplasm)

7782. YKL212W_COPII_TransM_ERGL1B_sec_Sec12p_Sar1p_Sec23p_Sec24p_Bet1p_Bos1p_complex Pre budding complex forming for soluble proteins (YKL212W_COPII_TransM_ERGL1B_sec_Sec12p_Sar1p_Sec23p_Sec24p_Bet1p_Bos1p_complex)
   H2O + GTP + YKL212W -> H+ + phosphate + GDP + YKL212W_COP_coated  (endoplasmic reticulum)

7783. YKL212W Mature (YKL212W_Mature)
   YKL212W -> YKL212W_mature  (Golgi)

7784. YKL217W ERAD misfold sec Kar2p complex (YKL217W_misfold_ERAD_sec_Kar2p_complex)
   15 H2O + 15 ATP + YKL217W -> 15 H+ + 15 phosphate + 15 ADP + YKL217W_misf  (endoplasmic reticulum)

7785. YKL217W_ERAD2B
   YKL217W_misf -> YKL217W_misf_G1  (endoplasmic reticulum)

7786. YKL217W_ER no real function3 (YKL217W_ERAD3B)
   YKL217W_misf_G1 -> YKL217W_misf_G2  (endoplasmic reticulum)

7787. YKL217W_ER no real function4 (YKL217W_ERAD4B)
   YKL217W_misf_G2 -> YKL217W_misf_G3  (endoplasmic reticulum)

7788. YKL217W_GPImisfoldII (YKL217W_ERAD5B)
   YKL217W_misf_G3 -> YKL217W_misf_G4  (endoplasmic reticulum)

7789. YKL217W_Survaliancecplx formation of misfoled protein_Yos9p_Hrd3p_Hrd1p_Usa1p_Der1p (YKL217W_ERADL_sec_Cue1p_Ubc6p_Ubc7p_Yos9p_Hrd1p_Hrd3p_Der1p_Usa1p_complex)
   YKL217W_misf_G4 -> YKL217W_misf_G5  (endoplasmic reticulum)

7790. YKL217W_cycle_accumulation
   YKL217W_misf -> YKL217W_misf2  (endoplasmic reticulum)

7791. YKL217W cycle accumulation sec acc kar2p complex (YKL217W_cycle_accumulation_sec_acc_Kar2p_complex)
   150 H2O + 150 ATP + YKL217W_misf2 -> 150 H+ + 150 phosphate + 150 ADP + YKL217W_misfolding_acc  (endoplasmic reticulum)

7792. YKL217W ERAD sec Dsk2p Rad23p Uba1p complex (YKL217W_ERAD7C_sec_Dsk2p_Rad23p_Uba1p_complex)
   YKL217W_misf_G6 -> YKL217W_misfolding  (cytoplasm)

7793. YKL217W_degradation_misfolding_c
   YKL217W_misfolding -> YKL217W_subunit  (cytoplasm)

7794. r_YKL217W_subunit_degradation
   800 H2O + 800 ATP + YKL217W_subunit -> 800 H+ + 800 phosphate + 37 L-glutamate + 17 L-methionine + 56 L-alanine + 18 L-glutamine + 800 ADP + 27 L-aspartate + 41 L-glycine + 23 L-arginine + 17 L-asparagine + 41 L-serine + 11 L-cysteine + 9 L-histidine + 40 L-isoleucine + 27 L-proline + 32 L-threonine + 16 L-tryptophan + 29 L-tyrosine + 63 L-leucine + 32 L-lysine + 40 L-phenylalanine + 41 L-valine  (cytoplasm)

7795. YKL217W_COPII_TransM_ERGL1B_sec_Sec12p_Sar1p_Sec23p_Sec24p_Bet1p_Bos1p_complex Pre budding complex forming for soluble proteins (YKL217W_COPII_TransM_ERGL1B_sec_Sec12p_Sar1p_Sec23p_Sec24p_Bet1p_Bos1p_complex)
   H2O + GTP + YKL217W -> H+ + phosphate + GDP + YKL217W_COP_coated  (endoplasmic reticulum)

7796. YKL217W Mature (YKL217W_Mature)
   YKL217W -> YKL217W_mature  (Golgi)

7797. YKL220C_degradation_misfolding_c
   YKL220C_misfolding -> YKL220C_subunit  (cytoplasm)

7798. r_YKL220C_subunit_degradation
   894 H2O + 894 ATP + YKL220C_subunit -> 894 H+ + 894 phosphate + 31 L-glutamate + 16 L-methionine + 52 L-alanine + 15 L-glutamine + 894 ADP + 21 L-aspartate + 46 L-glycine + 27 L-arginine + 29 L-asparagine + 46 L-serine + 14 L-cysteine + 17 L-histidine + 42 L-isoleucine + 27 L-proline + 41 L-threonine + 10 L-tryptophan + 43 L-tyrosine + 67 L-leucine + 47 L-lysine + 41 L-phenylalanine + 57 L-valine  (cytoplasm)

7799. YKL220C M8 GLNG Golgi N linked glycosylation I sec Och1p complex (YKL220C_GLNG_Golgi_N_linked_glycosylation_I_sec_Och1p_complex)
   5 GDP-alpha-D-mannose + YKL220C_M8 -> 5 GDP + YKL220C_M8_GNG_G1  (Golgi)

7800. YKL220C M8 GLNG Golgi N linked glycosylation II sec MPOLI complex (YKL220C_GLNG_Golgi_N_linked_glycosylation_II_sec_MPOLI_complex)
   45 GDP-alpha-D-mannose + YKL220C_M8_GNG_G1 -> 45 GDP + YKL220C_M8_GNG_G2  (Golgi)

7801. YKL220C M8 GLNG Golgi N linked glycosylation III sec MPoLII complex (YKL220C_GLNG_Golgi_N_linked_glycosylation_III_sec_MPoLII_complex)
   150 GDP-alpha-D-mannose + YKL220C_M8_GNG_G2 -> 150 GDP + YKL220C_M8_GNG_G3  (Golgi)

7802. YKL220C M8 GLNG Golgi N linked glycosylation II sec Mnn1p Mnn2p Mnn5p complex (YKL220C_GLNG_Golgi_N_linked_glycosylation_II_sec_Mnn1p_Mnn2p_Mnn5p_complex)
   5 GDP-alpha-D-mannose + YKL220C_M8_GNG_G3 -> 5 GDP + YKL220C_M8_GNG_G4  (Golgi)

7803. YKL220C_M8_GNG_G4 Mature (YKL220C_Mature)
   YKL220C_M8_GNG_G4 -> YKL220C_M8_GNG_G4_mature  (Golgi)

7804. YKR009C folding into p (YKR009C_folding_p)
   YKR009C_peptide -> YKR009C_folding  (peroxisome)

7805. YKR009C Misfolding (YKR009C_misfold_p)
   YKR009C_folding -> YKR009C_misfolding  (peroxisome)

7806. YKR009C Misfolding (YKR009C_degradation_misfolding_p)
   YKR009C_misfolding -> YKR009C_subunit  (peroxisome)

7807. YKR031C ERAD misfold sec Kar2p complex (YKR031C_misfold_ERAD_sec_Kar2p_complex)
   42 H2O + 42 ATP + YKR031C -> 42 H+ + 42 phosphate + 42 ADP + YKR031C_misf  (endoplasmic reticulum)

7808. YKR031C_ERAD2B
   YKR031C_misf -> YKR031C_misf_G1  (endoplasmic reticulum)

7809. YKR031C_ER no real function3 (YKR031C_ERAD3B)
   YKR031C_misf_G1 -> YKR031C_misf_G2  (endoplasmic reticulum)

7810. YKR031C_ER no real function4 (YKR031C_ERAD4B)
   YKR031C_misf_G2 -> YKR031C_misf_G3  (endoplasmic reticulum)

7811. YKR031C_GPImisfoldII (YKR031C_ERAD5B)
   YKR031C_misf_G3 -> YKR031C_misf_G4  (endoplasmic reticulum)

7812. YKR031C_Survaliancecplx formation of misfoled protein_Yos9p_Hrd3p_Hrd1p_Usa1p_Der1p (YKR031C_ERADL_sec_Cue1p_Ubc6p_Ubc7p_Yos9p_Hrd1p_Hrd3p_Der1p_Usa1p_complex)
   YKR031C_misf_G4 -> YKR031C_misf_G5  (endoplasmic reticulum)

7813. YKR031C_cycle_accumulation
   YKR031C_misf -> YKR031C_misf2  (endoplasmic reticulum)

7814. YKR031C cycle accumulation sec acc kar2p complex (YKR031C_cycle_accumulation_sec_acc_Kar2p_complex)
   420 H2O + 420 ATP + YKR031C_misf2 -> 420 H+ + 420 phosphate + 420 ADP + YKR031C_misfolding_acc  (endoplasmic reticulum)

7815. YKR031C ERAD sec Dsk2p Rad23p Uba1p complex (YKR031C_ERAD7C_sec_Dsk2p_Rad23p_Uba1p_complex)
   YKR031C_misf_G6 -> YKR031C_misfolding  (cytoplasm)

7816. YKR031C_degradation_misfolding_c
   YKR031C_misfolding -> YKR031C_subunit  (cytoplasm)

7817. r_YKR031C_subunit_degradation
   2187 H2O + 2187 ATP + YKR031C_subunit -> 2187 H+ + 2187 phosphate + 130 L-glutamate + 32 L-methionine + 72 L-alanine + 58 L-glutamine + 2187 ADP + 107 L-aspartate + 73 L-glycine + 107 L-arginine + 126 L-asparagine + 155 L-serine + 16 L-cysteine + 60 L-histidine + 103 L-isoleucine + 64 L-proline + 70 L-threonine + 30 L-tryptophan + 46 L-tyrosine + 168 L-leucine + 128 L-lysine + 75 L-phenylalanine + 64 L-valine  (cytoplasm)